A KEGG organism pathway
Organism: Paralcaligenes sp. KSB-10 (Prokaryotes > Bacteria > Betaproteobacteria > Paralcaligenes)
Projected from a reference pathway through KEGG orthologs, so not all of it need apply to this organism.

## Reaction sequence 1
Step 1: Nitrate => Nitrite. Nitrite + Acceptor + H2O <=> Nitrate + Reduced acceptor (R00798, EC 1.7.99.-). Catalysed by nitrate reductase / nitrite oxidoreductase, alpha subunit: LSG25_07395; nitrate reductase / nitrite oxidoreductase, beta subunit: narH (LSG25_07400); assimilatory nitrate reductase catalytic subunit: LSG25_03855; nitrate reductase gamma subunit: narI (LSG25_07410).
Step 2: Nitrite => Ammonia. Ammonia + 3 NAD+ + 2 H2O <=> Nitrite + 3 NADH + 3 H+ (R00787, EC 1.7.1.4). Catalysed by nitrite reductase [NAD(P)H] small subunit: nirD (LSG25_03850); nitrite reductase [NAD(P)H] large subunit: nirB (LSG25_03845). Alternatively: Ammonia + 3 NADP+ + 2 H2O <=> Nitrite + 3 NADPH + 3 H+ (R00789, EC 1.7.1.4). Catalysed by nitrite reductase [NAD(P)H] small subunit: nirD; nitrite reductase [NAD(P)H] large subunit: nirB.

## Further reactions
Nitric oxide => Nitrous oxide. 2 Nitric oxide + 2 Ferrocytochrome c + 2 H+ <=> Nitrous oxide + 2 Ferricytochrome c + H2O (R00294, EC 1.7.2.5). Catalysed by nitric oxide reductase subunit B: LSG25_08630.
Nitrate => Nitrite. Nitrate + Hydroquinone <=> Nitrite + Quinone + H2O (R09497, EC 1.7.5.1). Catalysed by nitrate reductase / nitrite oxidoreductase, alpha subunit: LSG25_07395; nitrate reductase / nitrite oxidoreductase, beta subunit: narH; nitrate reductase gamma subunit: narI.

Name of this pathway: Nitrogen cycle - Paralcaligenes sp. KSB-10
KEGG pathway park01310
Class: Pathway map

This map is essentially the same as map00910 Nitrogen metabolism, but an emphasis here is how chemical compounds are transformed as a biogeochemical cycle and how different microorganisms are involved in specific transformation processes represented by KEGG module M numbers. They include: nitrogen fixation of converting atmospheric nitrogen to ammonia by diazotrophs, such as Rhizobium and Klebsiella, nitrification or oxidation of ammonia to nitrite and nitrate by denitrifying bacteria, such as Nitrosospira, denitrification or reduction of nitrate ultimately to molecular nitrogen by denitrifying bacteria, such as Pseudomonas, dissimilatory nitrate reduction from nitrate to ammonia by many bacteria including Enterobacteria, and annamox or anaerobic ammonium oxidation for conversion of nitrite and ammonium ion directly to molecular nitrogen by certain Planctomycetota. In the nitrogen cycle, eukaryotes are involved only in the energy-consuming assimilatory nitrate reduction. More details of organism groups responsible for each transformation step can be viewed from Taxonomy mapping.

## Modules complete in this genome
Assimilatory nitrate reduction, nitrate => ammonia (M00531)
